Pentose phosphate pathway in butyrate-producing bacterium SSC/2
Subsystem of Path2Models BMID000000142178, a genome-scale metabolic model of butyrate-producing bacterium SSC/2. It holds 17 reactions and 32 genes.
The model assigns no subsystems; reactions are grouped by the KEGG pathway of their KEGG reaction, so a group may be only a fragment of its pathway. Arrows are two-way because the pipeline did not curate directions.

- D-fructofuranose 1,6-bisphosphate(4-) <-> D-glyceraldehyde 3-phosphate + glycerone phosphate in the intracellular. D-fructose-1,6-bisphosphate D-glyceraldehyde-3-phosphate-lyase (glycerone-phosphate-forming) (EC 4.1.2.13), encoded by CL2_01640 or CL2_02480 or CL2_05180 or CL2_05410 or CL2_16270 or CL2_19330 or CL2_19910 or CL2_19920 or CL2_22940.
- D-glyceraldehyde 3-phosphate + acetaldehyde <-> 2-deoxy-D-ribofuranose 5-phosphate(2-) in the intracellular. 2-deoxy-D-ribose-5-phosphate acetaldehyde-lyase (D-glyceraldehyde-3-phosphate-forming) (EC 4.1.2.4), encoded by CL2_16450 or CL2_22970 or CL2_24340.
- H(+) + 2-deoxy-D-ribofuranose 5-phosphate(2-) + ADP <-> ATP + Deoxyribose in the intracellular. R02750 (EC 2.7.1.15), encoded by CL2_21910 or CL2_28600.
- 2-deoxy-alpha-D-ribose 1-phosphate(2-) <-> 2-deoxy-D-ribofuranose 5-phosphate(2-) in the intracellular. 2-deoxy-D-ribose 1-phosphate 1,5-phosphomutase (EC 5.4.2.7), encoded by CL2_29560.
- sedoheptulose 7-phosphate(2-) + D-glyceraldehyde 3-phosphate <-> D-xylulose 5-phosphate(2-) + D-ribose 5-phosphate in the intracellular. Sedoheptulose-7-phosphate:D-glyceraldehyde-3-phosphate glycolaldehyde transferase (EC 2.2.1.1), encoded by CL2_23280 or CL2_23290 or CL2_24570.
- H(+) + AMP + 5-phosphoribosyl diphosphate <-> ATP + D-ribose 5-phosphate in the intracellular. ATP:D-ribose-5-phosphate diphosphotransferase (EC 2.7.6.1), encoded by CL2_18930.
- alpha-D-ribose 1-phosphate(2-) <-> D-ribose 5-phosphate in the intracellular. D-Ribose 1,5-phosphomutase (EC 5.4.2.2, 5.4.2.7), encoded by CL2_29560 or CL2_20460.
- H(+) + ADP + D-ribose 5-phosphate <-> ATP + beta-D-ribose in the intracellular. ATP:D-ribose 5-phosphotransferase (EC 2.7.1.15), encoded by CL2_21910 or CL2_28600.
- D-ribulose 5-phosphate(2-) <-> D-ribose 5-phosphate in the intracellular. D-ribose-5-phosphate aldose-ketose-isomerase (EC 5.3.1.20, 5.3.1.6), encoded by CL2_01600 or CL2_02550 or CL2_22070.
- D-xylulose 5-phosphate(2-) <-> D-ribulose 5-phosphate(2-) in the intracellular. D-Ribulose-5-phosphate 3-epimerase (EC 5.1.3.1), encoded by CL2_05600 or CL2_16750.
- D-xylulose 5-phosphate(2-) + D-erythrose 4-phosphate(2-) <-> D-glyceraldehyde 3-phosphate + beta-D-fructofuranose 6-phosphate(2-) in the intracellular. D-Fructose 6-phosphate:D-glyceraldehyde-3-phosphate glycolaldehyde transferase (EC 2.2.1.1), encoded by CL2_23280 or CL2_23290 or CL2_24570.
- D-erythrose 4-phosphate(2-) + beta-D-fructofuranose 6-phosphate(2-) <-> sedoheptulose 7-phosphate(2-) + D-glyceraldehyde 3-phosphate in the intracellular. sedoheptulose-7-phosphate:D-glyceraldehyde-3-phosphate glyceronetransferase (EC 2.2.1.2), encoded by CL2_24550.
- H(+) + D-fructofuranose 1,6-bisphosphate(4-) + ADP <-> ATP + beta-D-fructofuranose 6-phosphate(2-) in the intracellular. ATP:D-fructose-6-phosphate 1-phosphotransferase (EC 2.7.1.11), encoded by CL2_17970 or CL2_19300 or CL2_21010 or CL2_08320.
- H2O + D-fructofuranose 1,6-bisphosphate(4-) <-> beta-D-fructofuranose 6-phosphate(2-) + phosphate in the intracellular. D-Fructose-1,6-bisphosphate 1-phosphohydrolase (EC 3.1.3.11), encoded by CL2_08320 or CL2_17970 or CL2_19300 or CL2_21010.
- beta-D-fructofuranose 6-phosphate(2-) <-> alpha-D-glucose 6-phosphate(2-) in the intracellular. alpha-D-Glucose 6-phosphate ketol-isomerase (EC 5.3.1.9), encoded by CL2_20950 or CL2_24330.
- alpha-D-glucose 6-phosphate(2-) <-> beta-D-glucose 6-phosphate(2-) in the intracellular. alpha-D-Glucose 6-phosphate ketol-isomerase (EC 5.1.3.15, 5.3.1.9), encoded by CL2_20950 or CL2_24330.
- H(+) + AMP + D-fructofuranose 1,6-bisphosphate(4-) <-> ADP + beta-D-fructofuranose 6-phosphate(2-) in the intracellular. ADP:D-fructose-6-phosphate 1-phosphotransferase (EC 2.7.1.146), encoded by CL2_08320 or CL2_17970 or CL2_19300 or CL2_21010.

Genes: CL2_01640, CL2_02480, CL2_05180, CL2_05410, CL2_16270, CL2_19330, CL2_19910, CL2_19920, CL2_22940, CL2_17970, CL2_19300, CL2_21010, CL2_08320, CL2_20950, CL2_24330, CL2_21910, CL2_28600, CL2_29560, CL2_16450, CL2_22970, CL2_24340, CL2_18930, CL2_20460, CL2_23280, CL2_23290, CL2_24570, CL2_01600, CL2_02550, CL2_22070, CL2_05600, CL2_16750, CL2_24550